One subsystem of GCA_025147485.1 (dienerlab/2026_strain_course), a genome-scale metabolic model of an organism or community that the file does not name: 7 reactions and 2 genes.

1. L-Aspartate:2-oxoglutarate aminotransferase, EC 2.6.1.1, 2.6.1.57, 2.6.1.27
   2-Oxoglutarate + L-Aspartate <-> L-Glutamate + Oxaloacetate  (cytosol)
   Genes: CP102263_1_2153 or CP102263_1_382

2. L-Phenylalanine:2-oxoglutarate aminotransferase, EC 2.6.1.1, 2.6.1.57, 2.6.1.27
   2-Oxoglutarate + L-Phenylalanine <-> L-Glutamate + Phenylpyruvate  (cytosol)
   Genes: CP102263_1_2153 or CP102263_1_382

3. L-Tyrosine:2-oxoglutarate aminotransferase, EC 2.6.1.1, 2.6.1.57, 2.6.1.27
   2-Oxoglutarate + L-Tyrosine <-> L-Glutamate + p-hydroxyphenylpyruvate  (cytosol)
   Genes: CP102263_1_2153 or CP102263_1_382

4. L-Cysteine:2-oxoglutarate aminotransferase, EC 2.6.1.1, 2.6.1.57, 2.6.1.27
   2-Oxoglutarate + L-Cysteine <-> L-Glutamate + Mercaptopyruvate  (cytosol)
   Genes: CP102263_1_2153 or CP102263_1_382

5. L-Cysteate:2-oxoglutarate aminotransferase, EC 2.6.1.1, 2.6.1.57, 2.6.1.27
   2-Oxoglutarate + L-Cysteate <-> L-Glutamate + 3-Sulfopyruvate  (cytosol)
   Genes: CP102263_1_2153 or CP102263_1_382

6. 3-Sulfino-L-alanine:2-oxoglutarate aminotransferase, EC 2.6.1.1, 2.6.1.57, 2.6.1.27
   2-Oxoglutarate + 3-Sulfinoalanine <-> L-Glutamate + 3-Sulfinopyruvate  (cytosol)
   Genes: CP102263_1_2153 or CP102263_1_382

7. L-erythro-4-Hydroxyglutamate:2-oxoglutarate aminotransferase, EC 2.6.1.1, 2.6.1.57, 2.6.1.27
   2-Oxoglutarate + (2S,4R)-2-amino-4-hydroxypentanedioate <-> L-Glutamate + (2R)-2-hydroxy-4-oxopentanedioate  (cytosol)
   Genes: CP102263_1_2153 or CP102263_1_382

Genes: CP102263_1_2153, CP102263_1_382

Subsystem: L-aspartate biosynthesis